Pathway: Metabolic pathways - Cavia porcellus (domestic guinea pig) (part 14 of 15)
KEGG pathway cpoc01100
Organism: Cavia porcellus (domestic guinea pig) (Eukaryotes > Animals > Mammals > Rodents)
Projected from a reference pathway through KEGG orthologs, so not all of it need apply to this organism.

Further reactions:
Linoleate <=> Phosphatidylcholine. Phosphatidylcholine + H2O <=> 1-Acyl-sn-glycero-3-phosphocholine + Linoleate (R07064, EC 3.1.1.4). Catalysed by secretory phospholipase A2: Pla2g2a, Pla2g12a, Pla2g12b, Pla2g2c, Pla2g2f, Pla2g2d, Pla2g5, 100731109, Pla2g3, Pla2g2e, Pla2g1b, Pla2g10; phospholipase B1, membrane-associated: Plb1; cytosolic phospholipase A2: Pla2g4a, Pla2g4e, Pla2g4d, Pla2g4f; calcium-independent phospholipase A2: Pla2g6; HRAS-like suppressor 3: Plaat3, 100731098.
Glutaminyl-tRNA <=> L-Glutamine. ATP + L-Glutamine + tRNA(Gln) <=> AMP + Diphosphate + Glutaminyl-tRNA (R03652, EC 6.1.1.18). Catalysed by glutaminyl-tRNA synthetase: Qars1 (100731498).
L-Dopachrome <=> 5,6-Dihydroxyindole-2-carboxylate (R03673, EC 5.3.3.12). Catalysed by dopachrome tautomerase: Dct (100718804).
5,6-Dihydroxyindole-2-carboxylate <=> 5,6-Indolequinone-2-carboxylic acid. 2 5,6-Dihydroxyindole-2-carboxylate + Oxygen <=> 2 5,6-Indolequinone-2-carboxylic acid + 2 H2O (R08965, EC 1.14.18.-). Catalysed by tyrosinase-related protein 1: Tyrp1 (100717475).
5,6-Dihydroxyindole <=> Indole-5,6-quinone. 2 5,6-Dihydroxyindole + Oxygen <=> 2 Indole-5,6-quinone + 2 H2O (R04884, EC 1.14.18.1). Catalysed by tyrosinase: Tyr.
2-Dehydro-3-deoxy-L-fuconate <=> L-Fuconate. L-Fuconate <=> 2-Dehydro-3-deoxy-L-fuconate + H2O (R03688, EC 4.2.1.68). Catalysed by L-fuconate dehydratase: Enosf1 (100720806).
Aminoacetone <=> Methylglyoxal. Aminoacetone + H2O + Oxygen <=> Methylglyoxal + Ammonia + Hydrogen peroxide (R02529, EC 1.4.3.21, 1.4.3.4). Catalysed by monoamine oxidase: Maob, Maoa, 100733580; primary-amine oxidase: 100720137, 100721976.
Linoleoyl-CoA <=> gamma-Linolenoyl-CoA. Linoleoyl-CoA + 2 Ferrocytochrome b5 + Oxygen + 2 H+ <=> gamma-Linolenoyl-CoA + 2 Ferricytochrome b5 + 2 H2O (R03814, EC 1.14.19.3). Catalysed by acyl-CoA 6-desaturase (Delta-6 desaturase): Fads2 (100724176).
Phylloquinone <=> Phylloquinol. Phylloquinone + NADH + H+ <=> Phylloquinol + NAD+ (R03816, EC 1.6.5.2). Catalysed by NAD(P)H dehydrogenase (quinone): Nqo1.
Tryparedoxin <=> Tryparedoxin disulfide. 2'-Deoxyribonucleoside diphosphate + Tryparedoxin disulfide + H2O <=> Ribonucleoside diphosphate + Tryparedoxin (R08363, EC 1.17.4.1). Catalysed by ribonucleoside-diphosphate reductase subunit M1: Rrm1, 111754150; ribonucleoside-diphosphate reductase subunit M2: Rrm2, Rrm2b.
Protein lysine <=> Protein N6-methyl-L-lysine. Protein lysine + S-Adenosyl-L-methionine <=> Protein N6-methyl-L-lysine + S-Adenosyl-L-homocysteine (R03875, EC 2.1.1.354, 2.1.1.355, 2.1.1.356, 2.1.1.357, 2.1.1.359, 2.1.1.360, 2.1.1.361, 2.1.1.364, 2.1.1.367, 2.1.1.370, 2.1.1.371, 2.1.1.60). Catalysed by [histone H3]-lysine9 N-methyltransferase (ecotropic virus integration site 1 protein): Mecom (100727638); [histone H3]-lysine4 N-trimethyltransferase ASH1L: Ash1l (100717586); [histone H3]-lysine4 N-trimethyltransferase MLL1: Kmt2a (100727230); [histone H3]-lysine4 N-trimethyltransferase MLL2: Kmt2d (100728357); [histone H3]-lysine4 N-trimethyltransferase MLL3: Kmt2c (100715884); [histone H3]-lysine4 N-trimethyltransferase MLL5: Kmt2e (100722538); [histone H3]-lysine9 N-trimethyltransferase SUV39H: Suv39h2 (100728513), Suv39h1 (100731248); [histone H3]-lysine9 N-trimethyltransferase EHMT: Ehmt2 (100728628), Ehmt1 (100735478); [histone H3]-lysine4 N-trimethyltransferase SETD1: Setd1b (100714908), Setd1a (100715930); [histone H3]-lysine36 N-trimethyltransferase: Setd2 (100719166); [histone H3]-lysine36 N-dimethyltransferase NSD2: Nsd2 (100713660); [histone H3]-lysine4 N-dimethyltransferase / [histone H3]-lysine27 N-dimethyltransferase: Nsd3 (100731623); [histone H3]-lysine4/36 N-trimethyltransferase SMYD: Smyd2 (100720451), Smyd1 (100726281), Smyd3 (100727793); [histone H3]-lysine79 N-trimethyltransferase: Dot1l (100713595); [histone H4]-lysine20 N-methyltransferase SETD8: Kmt5a (100734404); [histone H3]-lysine27 N-trimethyltransferase EZH2: Ezh2 (100713765); [histone H3]-lysine4 N-methyltransferase: Setd7 (100717030); [histone H3]-lysine9 N-trimethyltransferase PRDM2: Prdm2 (100716644); [histone H3]-lysine36 N-dimethyltransferase SETMAR: 100736130; [histone H3]-lysine4 N-trimethyltransferase MLL4: Kmt2b (100735175); [histone H3]-lysine36 N-dimethyltransferase NSD1: Nsd1 (100727598); [histone H3]-lysine27 N-trimethyltransferase EZH1: Ezh1 (100720693); [histone H3]-lysine9 N-trimethyltransferase SETDB2: Setdb2 (100717131); calmodulin-lysine N-methyltransferase: Camkmt (100720159); [histone H3]-lysine9 N-methyltransferase: Prdm16 (100714489).
Protein N6-methyl-L-lysine <=> Protein N6,N6-dimethyl-L-lysine. S-Adenosyl-L-methionine + Protein N6-methyl-L-lysine <=> S-Adenosyl-L-homocysteine + Protein N6,N6-dimethyl-L-lysine (R04866, EC 2.1.1.354, 2.1.1.355, 2.1.1.356, 2.1.1.357, 2.1.1.359, 2.1.1.360, 2.1.1.362, 2.1.1.370, 2.1.1.371, 2.1.1.60). Catalysed by [histone H3]-lysine4 N-trimethyltransferase ASH1L: Ash1l; [histone H3]-lysine4 N-trimethyltransferase MLL1: Kmt2a; [histone H3]-lysine4 N-trimethyltransferase MLL2: Kmt2d; [histone H3]-lysine4 N-trimethyltransferase MLL3: Kmt2c; [histone H3]-lysine4 N-trimethyltransferase MLL5: Kmt2e; [histone H3]-lysine9 N-trimethyltransferase SUV39H: Suv39h2, Suv39h1; [histone H3]-lysine9 N-trimethyltransferase EHMT: Ehmt2, Ehmt1; [histone H3]-lysine4 N-trimethyltransferase SETD1: Setd1b, Setd1a; [histone H3]-lysine36 N-trimethyltransferase: Setd2; [histone H3]-lysine36 N-dimethyltransferase NSD2: Nsd2; [histone H3]-lysine4 N-dimethyltransferase / [histone H3]-lysine27 N-dimethyltransferase: Nsd3; [histone H3]-lysine4/36 N-trimethyltransferase SMYD: Smyd2, Smyd1, Smyd3; [histone H3]-lysine79 N-trimethyltransferase: Dot1l; [histone H4]-N-methyl-L-lysine20 N-methyltransferase: Kmt5c (100713625), Kmt5b (100727663); [histone H3]-lysine27 N-trimethyltransferase EZH2: Ezh2; [histone H3]-lysine9 N-trimethyltransferase PRDM2: Prdm2; [histone H3]-lysine36 N-dimethyltransferase SETMAR: 100736130; [histone H3]-lysine4 N-trimethyltransferase MLL4: Kmt2b; [histone H3]-lysine36 N-dimethyltransferase NSD1: Nsd1; [histone H3]-lysine27 N-trimethyltransferase EZH1: Ezh1; [histone H3]-lysine9 N-trimethyltransferase SETDB2: Setdb2; calmodulin-lysine N-methyltransferase: Camkmt.
Protein N6,N6-dimethyl-L-lysine <=> Protein N6,N6,N6-trimethyl-L-lysine. S-Adenosyl-L-methionine + Protein N6,N6-dimethyl-L-lysine <=> S-Adenosyl-L-homocysteine + Protein N6,N6,N6-trimethyl-L-lysine (R04867, EC 2.1.1.354, 2.1.1.355, 2.1.1.356, 2.1.1.359, 2.1.1.360, 2.1.1.366, 2.1.1.60). Catalysed by [histone H3]-lysine4 N-trimethyltransferase ASH1L: Ash1l; [histone H3]-lysine4 N-trimethyltransferase MLL1: Kmt2a; [histone H3]-lysine4 N-trimethyltransferase MLL2: Kmt2d; [histone H3]-lysine4 N-trimethyltransferase MLL3: Kmt2c; [histone H3]-lysine4 N-trimethyltransferase MLL5: Kmt2e; [histone H3]-lysine9 N-trimethyltransferase SUV39H: Suv39h2, Suv39h1; [histone H3]-lysine9 N-trimethyltransferase EHMT: Ehmt2, Ehmt1; [histone H3]-N6,N6-dimethyl-lysine9 N-methyltransferase: Setdb1 (100721293); [histone H3]-lysine4 N-trimethyltransferase SETD1: Setd1b, Setd1a; [histone H3]-lysine36 N-trimethyltransferase: Setd2; [histone H3]-lysine36 N-dimethyltransferase NSD2: Nsd2; [histone H3]-lysine4 N-dimethyltransferase / [histone H3]-lysine27 N-dimethyltransferase: Nsd3; [histone H3]-lysine4/36 N-trimethyltransferase SMYD: Smyd2, Smyd1, Smyd3; [histone H3]-lysine79 N-trimethyltransferase: Dot1l; [histone H3]-lysine27 N-trimethyltransferase EZH2: Ezh2; [histone H3]-lysine9 N-trimethyltransferase PRDM2: Prdm2; [histone H3]-lysine4 N-trimethyltransferase MLL4: Kmt2b; [histone H3]-lysine36 N-dimethyltransferase NSD1: Nsd1; [histone H3]-lysine27 N-trimethyltransferase EZH1: Ezh1; [histone H3]-lysine9 N-trimethyltransferase SETDB2: Setdb2; calmodulin-lysine N-methyltransferase: Camkmt.
Glutaminyl-tRNA <=> L-Glutamyl-tRNA(Gln). Glutaminyl-tRNA + L-Glutamate + Orthophosphate + ADP <=> L-Glutamyl-tRNA(Gln) + L-Glutamine + ATP + H2O (R03905, EC 6.3.5.7). Catalysed by aspartyl-tRNA(Asn)/glutamyl-tRNA(Gln) amidotransferase subunit A: Qrsl1 (100727562); aspartyl-tRNA(Asn)/glutamyl-tRNA(Gln) amidotransferase subunit B: Gatb (100716486); aspartyl-tRNA(Asn)/glutamyl-tRNA(Gln) amidotransferase subunit C: Gatc (100733550).
Chondroitin <=> Dermatan (R04104, EC 5.1.3.19). Catalysed by chondroitin-glucuronate 5-epimerase: Dse (100712994), Dsel (100734050).
3-Hydroxyisovaleryl-CoA <=> 3-Methylcrotonyl-CoA. 3-Hydroxyisovaleryl-CoA <=> 3-Methylcrotonyl-CoA + H2O (R04137, EC 4.2.1.17). Catalysed by enoyl-CoA hydratase: Echs1; enoyl-CoA hydratase / 3-hydroxyacyl-CoA dehydrogenase / 3,2-trans-enoyl-CoA isomerase: 100135519, 100732696; enoyl-CoA hydratase / long-chain 3-hydroxyacyl-CoA dehydrogenase: Hadha.
2-Acyl-1-alkyl-sn-glycero-3-phosphate <=> 1-Alkyl-2-acylglycerol. 2-Acyl-1-alkyl-sn-glycero-3-phosphate + H2O <=> 1-Alkyl-2-acylglycerol + Orthophosphate (R04162, EC 3.1.3.4). Catalysed by phospholipid phosphatase: Plpp1, Plpp3, Plpp2.
Globoside <=> alpha-D-Galactosyl-(1->4)-beta-D-galactosyl-(1->4)-beta-D-glucosyl-(1<->1)-ceramide. alpha-D-Galactosyl-(1->4)-beta-D-galactosyl-(1->4)-beta-D-glucosyl-(1<->1)-ceramide + N-Acetyl-D-galactosamine <=> Globoside + H2O (R04184, EC 3.2.1.52). Catalysed by hexosaminidase: Hexa, Hexb.
alpha-D-Galactosyl-(1->4)-beta-D-galactosyl-(1->4)-beta-D-glucosyl-(1<->1)-ceramide <=> Lactosylceramide. alpha-D-Galactosyl-(1->4)-beta-D-galactosyl-(1->4)-beta-D-glucosyl-(1<->1)-ceramide + H2O <=> D-Galactose + Lactosylceramide (R03618, EC 3.2.1.22). Catalysed by alpha-galactosidase: Gla.
(2S,3S)-3-Hydroxy-2-methylbutanoyl-CoA <=> 2-Methylacetoacetyl-CoA. (2S,3S)-3-Hydroxy-2-methylbutanoyl-CoA + NAD+ <=> 2-Methylacetoacetyl-CoA + NADH + H+ (R04203, EC 1.1.1.178, 1.1.1.35). Catalysed by 3-hydroxyacyl-CoA dehydrogenase: Hadh; enoyl-CoA hydratase / 3-hydroxyacyl-CoA dehydrogenase / 3,2-trans-enoyl-CoA isomerase: 100135519, 100732696; 3-hydroxyacyl-CoA dehydrogenase / 3-hydroxy-2-methylbutyryl-CoA dehydrogenase: Hsd17b10 (100718814).
(2S,3S)-3-Hydroxy-2-methylbutanoyl-CoA <=> 2-Methylbut-2-enoyl-CoA. (2S,3S)-3-Hydroxy-2-methylbutanoyl-CoA <=> 2-Methylbut-2-enoyl-CoA + H2O (R04204, EC 4.2.1.17). Catalysed by enoyl-CoA hydratase: Echs1; enoyl-CoA hydratase / 3-hydroxyacyl-CoA dehydrogenase / 3,2-trans-enoyl-CoA isomerase: 100135519, 100732696; enoyl-CoA hydratase / long-chain 3-hydroxyacyl-CoA dehydrogenase: Hadha.
2-Methylbut-2-enoyl-CoA <=> (S)-2-Methylbutanoyl-CoA. (S)-2-Methylbutanoyl-CoA + Acceptor <=> 2-Methylbut-2-enoyl-CoA + Reduced acceptor (R03172, EC 1.3.8.1, 1.3.8.5, 1.3.8.7). Catalysed by butyryl-CoA dehydrogenase: Acads; acyl-CoA dehydrogenase: Acadm; short-chain 2-methylacyl-CoA dehydrogenase: Acadsb.
2-Aminoethylphosphonate <=> CMP-2-aminoethylphosphonate. CTP + 2-Aminoethylphosphonate <=> Diphosphate + CMP-2-aminoethylphosphonate (R04247, EC 2.7.7.14). Catalysed by ethanolamine-phosphate cytidylyltransferase: Pcyt2.
CMP-2-aminoethylphosphonate <=> Diacylglyceryl-2-aminoethylphosphonate. CMP-2-aminoethylphosphonate + 1,2-Diacyl-sn-glycerol <=> CMP + Diacylglyceryl-2-aminoethylphosphonate (R04920, EC 2.7.8.1). Catalysed by ethanolaminephosphotransferase: Selenoi; choline/ethanolamine phosphotransferase: Cept1.
trans-3-Hydroxy-L-proline <=> 1-Pyrroline-2-carboxylate. trans-3-Hydroxy-L-proline <=> 1-Pyrroline-2-carboxylate + H2O (R04374, EC 4.2.1.77). Catalysed by trans-L-3-hydroxyproline dehydratase: L3hypdh (100717752).
1-(1-Alkenyl)-sn-glycero-3-phosphoethanolamine <=> O-1-Alk-1-enyl-2-acyl-sn-glycero-3-phosphoethanolamine. Acyl-CoA + 1-(1-Alkenyl)-sn-glycero-3-phosphoethanolamine <=> CoA + O-1-Alk-1-enyl-2-acyl-sn-glycero-3-phosphoethanolamine (R04413, EC 2.3.1.121). Catalysed by lysophospholipid acyltransferase: Lpcat4.
O-1-Alk-1-enyl-2-acyl-sn-glycero-3-phosphoethanolamine <=> 1-Alkyl-2-acylglycerophosphoethanolamine. 1-Alkyl-2-acylglycerophosphoethanolamine + 2 Ferrocytochrome b5 + Oxygen + 2 H+ <=> O-1-Alk-1-enyl-2-acyl-sn-glycero-3-phosphoethanolamine + 2 Ferricytochrome b5 + 2 H2O (R04571, EC 1.14.19.77). Catalysed by plasmanylethanolamine desaturase: Peds1 (100727302).
O-1-Alk-1-enyl-2-acyl-sn-glycero-3-phosphoethanolamine <=> 1-Alkenyl-2-acylglycerol. O-1-Alk-1-enyl-2-acyl-sn-glycero-3-phosphoethanolamine + CMP <=> 1-Alkenyl-2-acylglycerol + CDP-ethanolamine (R07384, EC 2.7.8.1). Catalysed by ethanolaminephosphotransferase: Selenoi; choline/ethanolamine phosphotransferase: Cept1.
O-1-Alk-1-enyl-2-acyl-sn-glycero-3-phosphoethanolamine <=> 2-Acyl-1-(1-alkenyl)-sn-glycero-3-phosphate. O-1-Alk-1-enyl-2-acyl-sn-glycero-3-phosphoethanolamine + H2O <=> 2-Acyl-1-(1-alkenyl)-sn-glycero-3-phosphate + Ethanolamine (R07385, EC 3.1.4.4). Catalysed by phospholipase D1/2: Pld2, Pld1; phospholipase D3/4: Pld3, Pld4.
Phosphatidylinositol-3,4,5-trisphosphate <=> 1-Phosphatidyl-D-myo-inositol 4,5-bisphosphate. Phosphatidylinositol-3,4,5-trisphosphate + H2O <=> 1-Phosphatidyl-D-myo-inositol 4,5-bisphosphate + Orthophosphate (R04513, EC 3.1.3.67). Catalysed by phosphatidylinositol-3,4,5-trisphosphate 3-phosphatase and dual-specificity protein phosphatase PTEN: Pten.
Phosphatidylinositol-3,4,5-trisphosphate <=> 1-Phosphatidyl-D-myo-inositol 4,5-bisphosphate. ATP + 1-Phosphatidyl-D-myo-inositol 4,5-bisphosphate <=> ADP + Phosphatidylinositol-3,4,5-trisphosphate (R04545, EC 2.7.1.153). Catalysed by phosphatidylinositol-4,5-bisphosphate 3-kinase catalytic subunit alpha/beta/delta: Pik3cd (100720622), Pik3cb (100727986), Pik3ca (100735084); phosphatidylinositol-4,5-bisphosphate 3-kinase catalytic subunit gamma: Pik3cg (100725386).
D-Galactosyl-N-acetyl-D-galactosaminyl-(N-acetylneuraminyl)-D-galactosyl-D-glucosylceramide <=> N-Acetyl-D-galactosaminyl-(N-acetylneuraminyl)-D-galactosyl-D-glucosylceramide. D-Galactosyl-N-acetyl-D-galactosaminyl-(N-acetylneuraminyl)-D-galactosyl-D-glucosylceramide + H2O <=> N-Acetyl-D-galactosaminyl-(N-acetylneuraminyl)-D-galactosyl-D-glucosylceramide + D-Galactose (R04633, EC 3.2.1.23). Catalysed by beta-galactosidase: Glb1.
N-Acetyl-D-galactosaminyl-(N-acetylneuraminyl)-D-galactosyl-D-glucosylceramide <=> GM3. N-Acetyl-D-galactosaminyl-(N-acetylneuraminyl)-D-galactosyl-D-glucosylceramide + H2O <=> GM3 + N-Acetyl-D-galactosamine (R04586, EC 3.2.1.52). Catalysed by hexosaminidase: Hexa, Hexb.
GM3 <=> Lactosylceramide. Lactosylceramide + N-Acetylneuraminate <=> GM3 + H2O (R03491, EC 3.2.1.18). Catalysed by sialidase-1: Neu1; sialidase-2/3/4: Neu2, Neu4, Neu3.
17alpha,21-Dihydroxy-5beta-pregnane-3,11,20-trione <=> Cortisone. 17alpha,21-Dihydroxy-5beta-pregnane-3,11,20-trione + NADP+ <=> Cortisone + NADPH + H+ (R02893, EC 1.3.1.3). Catalysed by 3-oxo-5-beta-steroid 4-dehydrogenase: Akr1d1.
Dihydrocortisol <=> Cortisol. Dihydrocortisol + NADP+ <=> Cortisol + NADPH + H+ (R02841, EC 1.3.1.3). Catalysed by 3-oxo-5-beta-steroid 4-dehydrogenase: Akr1d1.
21-Deoxycortisol <=> 11beta-Hydroxyprogesterone. 21-Deoxycortisol + [Oxidized NADPH---hemoprotein reductase] + H2O <=> 11beta-Hydroxyprogesterone + [Reduced NADPH---hemoprotein reductase] + Oxygen (R04852, EC 1.14.14.19). Catalysed by steroid 17alpha-monooxygenase / 17alpha-hydroxyprogesterone deacetylase: 100729670.
5-Hydroxyindoleacetaldehyde <=> 5-Hydroxyindoleacetate. 5-Hydroxyindoleacetaldehyde + NAD+ + H2O <=> 5-Hydroxyindoleacetate + H+ + NADH (R04903, EC 1.2.1.3). Catalysed by aldehyde dehydrogenase (NAD+): Aldh16a1, Aldh3a2, Aldh2, Aldh1b1; aldehyde dehydrogenase family 9 member A1: Aldh9a1; aldehyde dehydrogenase family 7 member A1: Aldh7a1.
5-Hydroxyindoleacetaldehyde <=> 5-Hydroxyindoleacetate. 5-Hydroxyindoleacetaldehyde + Oxygen + H2O <=> 5-Hydroxyindoleacetate + Hydrogen peroxide (R04904, EC 1.2.3.1). Catalysed by aldehyde oxidase: Aox4, Aox2, Aox1.
5-Hydroxykynurenamine <=> 4,6-Dihydroxyquinoline. 5-Hydroxykynurenamine + H2O + Oxygen <=> 4,6-Dihydroxyquinoline + Ammonia + Hydrogen peroxide + H2O (R04908, EC 1.4.3.4). Catalysed by monoamine oxidase: Maob, Maoa, 100733580.
5-Hydroxykynurenamine <=> 5-Hydroxykynurenine. 5-Hydroxykynurenamine + CO2 <=> 5-Hydroxykynurenine (R04909, EC 4.1.1.28). Catalysed by aromatic-L-amino-acid/L-tryptophan decarboxylase: Ddc.
Se-Methyl-L-selenocysteine <=> Methaneselenol. Se-Methyl-L-selenocysteine + H2O <=> Pyruvate + Ammonia + Methaneselenol (R09366, EC 4.4.1.1, 4.4.1.13). Catalysed by kynurenine---oxoglutarate transaminase / cysteine-S-conjugate beta-lyase / glutamine---phenylpyruvate transaminase: Kyat1, Kyat3; cystathionine gamma-lyase: Cth.
L-Selenocystathionine <=> Selenohomocysteine. L-Selenocystathionine + H2O <=> Selenohomocysteine + Ammonia + Pyruvate (R04941, EC 4.4.1.13). Catalysed by kynurenine---oxoglutarate transaminase / cysteine-S-conjugate beta-lyase / glutamine---phenylpyruvate transaminase: Kyat1, Kyat3.
Selenohomocysteine <=> L-Selenomethionine. Selenohomocysteine + 5-Methyltetrahydropteroyltri-L-glutamate <=> L-Selenomethionine + Tetrahydropteroyltri-L-glutamate (R09365, EC 2.1.1.13). Catalysed by 5-methyltetrahydrofolate--homocysteine methyltransferase: Mtr.
L-Selenomethionine <=> Methaneselenol. L-Selenomethionine + H2O <=> Methaneselenol + Ammonia + 2-Oxobutanoate (R04770, EC 4.4.1.1). Catalysed by cystathionine gamma-lyase: Cth.
L-Selenomethionine <=> Selenomethionyl-tRNA(Met). ATP + L-Selenomethionine + tRNA(Met) <=> AMP + Diphosphate + Selenomethionyl-tRNA(Met) (R04773, EC 6.1.1.10). Catalysed by methionyl-tRNA synthetase: Mars1 (100721918), Mars2 (100722405).
D-Urobilinogen <=> Bilirubin beta-diglucuronide. Bilirubin beta-diglucuronide + 2 H2O + 3 Reduced acceptor <=> D-Urobilinogen + 2 D-Glucuronate + 3 Acceptor (R04979, EC 3.2.1.31). Catalysed by beta-glucuronidase: Gusb.
GA1 <=> GA2. GA1 + H2O <=> GA2 + D-Galactose (R05112, EC 3.2.1.23). Catalysed by beta-galactosidase: Glb1.
GA2 <=> Lactosylceramide. GA2 + H2O <=> Lactosylceramide + N-Acetyl-D-galactosamine (R03492, EC 3.2.1.52). Catalysed by hexosaminidase: Hexa, Hexb.
trans-3-Chloroacrylic acid <=> trans-3-Chloroallyl aldehyde. trans-3-Chloroallyl aldehyde + H2O <=> trans-3-Chloroacrylic acid + 2 H+ (R05237, EC 1.2.1.3). Catalysed by aldehyde dehydrogenase (NAD+): Aldh16a1, Aldh3a2, Aldh2, Aldh1b1.
trans-3-Chloroallyl aldehyde <=> trans-3-Chloro-2-propene-1-ol. trans-3-Chloro-2-propene-1-ol + NAD+ <=> trans-3-Chloroallyl aldehyde + NADH + H+ (R05233, EC 1.1.1.1). Catalysed by S-(hydroxymethyl)glutathione dehydrogenase / alcohol dehydrogenase: Adh5.
cis-3-Chloroacrylic acid <=> cis-3-Chloroallyl aldehyde. cis-3-Chloroallyl aldehyde + H2O <=> cis-3-Chloroacrylic acid + 2 H+ (R05238, EC 1.2.1.3). Catalysed by aldehyde dehydrogenase (NAD+): Aldh16a1, Aldh3a2, Aldh2, Aldh1b1.
cis-3-Chloroallyl aldehyde <=> cis-3-Chloro-2-propene-1-ol. cis-3-Chloro-2-propene-1-ol + NAD+ <=> cis-3-Chloroallyl aldehyde + NADH + H+ (R05234, EC 1.1.1.1). Catalysed by S-(hydroxymethyl)glutathione dehydrogenase / alcohol dehydrogenase: Adh5.
Chloroacetic acid <=> Chloroacetaldehyde. Chloroacetaldehyde + NAD+ + H2O <=> Chloroacetic acid + NADH + H+ (R05286, EC 1.2.1.3). Catalysed by aldehyde dehydrogenase (NAD+): Aldh16a1, Aldh3a2, Aldh2, Aldh1b1.
cis-2-Chloro-4-carboxymethylenebut-2-en-1,4-olide <=> 2-Chloromaleylacetate. cis-2-Chloro-4-carboxymethylenebut-2-en-1,4-olide + H2O <=> 2-Chloromaleylacetate (R05511, EC 3.1.1.45). Catalysed by carboxymethylenebutenolidase: Cmbl.
Reduced riboflavin <=> Riboflavin. Reduced riboflavin + NADP+ <=> Riboflavin + NADPH + H+ (R05707, EC 1.5.1.30). Catalysed by biliverdin reductase / flavin reductase: Blvrb.
1-Phosphatidyl-1D-myo-inositol 3,5-bisphosphate <=> 1-Phosphatidyl-1D-myo-inositol 3-phosphate. ATP + 1-Phosphatidyl-1D-myo-inositol 3-phosphate <=> ADP + 1-Phosphatidyl-1D-myo-inositol 3,5-bisphosphate (R05802, EC 2.7.1.150). Catalysed by 1-phosphatidylinositol-3-phosphate 5-kinase: Pikfyve (100721082).
Sialyl-Tn antigen <=> Tn antigen. CMP-N-acetylneuraminate + Tn antigen <=> CMP + Sialyl-Tn antigen (R05911, EC 2.4.3.3). Catalysed by alpha-N-acetylgalactosaminide alpha-2,6-sialyltransferase (sialyltransferase 7A): St6galnac1.
GT1aalpha <=> GD1a. CMP-N-acetylneuraminate + GD1a <=> CMP + GT1aalpha (R05945). Catalysed by N-acetylgalactosaminide alpha-2,6-sialyltransferase (sialyltransferase 7F): St6galnac6 (100724575).
GQ1balpha <=> GT1b. CMP-N-acetylneuraminate + GT1b <=> CMP + GQ1balpha (R05951). Catalysed by N-acetylgalactosaminide alpha-2,6-sialyltransferase (sialyltransferase 7F): St6galnac6.
GD1a <=> GM1b. CMP-N-acetylneuraminate + GM1b <=> CMP + GD1a (R05959, EC 2.4.3.7). Catalysed by N-acetylgalactosaminide alpha-2,6-sialyltransferase (sialyltransferase 7C): St6galnac3; N-acetylgalactosaminide alpha-2,6-sialyltransferase (sialyltransferase 7D): St6galnac4; N-acetylgalactosaminide alpha-2,6-sialyltransferase (sialyltransferase 7E): St6galnac5 (100715749); N-acetylgalactosaminide alpha-2,6-sialyltransferase (sialyltransferase 7F): St6galnac6.
Forssman antigen <=> Globoside. UDP-N-acetyl-D-galactosamine + Globoside <=> UDP + Forssman antigen (R05965, EC 2.4.1.88). Catalysed by globoside alpha-N-acetylgalactosaminyltransferase: Gbgt1.
Forssman antigen <=> Globoside. H2O + Forssman antigen <=> N-Acetyl-D-galactosamine + Globoside (R05966, EC 3.2.1.49). Catalysed by alpha-N-acetylgalactosaminidase: Naga (100719787).
Globo-H <=> Galactosylgloboside. GDP-L-fucose + Galactosylgloboside <=> GDP + Globo-H (R05968, EC 2.4.1.69). Catalysed by galactoside 2-L-fucosyltransferase 1/2: Fut1, 100729517, Fut2.
Sialyl-3-paragloboside <=> IV3NeuAc,III3Fuc-nLc4Cer. GDP-L-fucose + Sialyl-3-paragloboside <=> GDP + IV3NeuAc,III3Fuc-nLc4Cer (R06075, EC 2.4.1.65, 2.4.1.-). Catalysed by galactoside 3(4)-fucosyltransferase 3: 111755640; galactoside alpha-1,3-fucosyltransferase 4: Fut4; galactoside alpha-1,3-fucosyltransferase 5: 100723961, 100724236; galactoside alpha-1,3-fucosyltransferase 7: Fut7 (100717385).
Fuc-Lc4Cer <=> Lc4Cer. GDP-L-fucose + Lc4Cer <=> GDP + Fuc-Lc4Cer (R06155, EC 2.4.1.65). Catalysed by galactoside 3(4)-fucosyltransferase 3: 111755640.
Type IA glycolipid <=> ALeb glycolipid. GDP-L-fucose + Type IA glycolipid <=> GDP + ALeb glycolipid (R06162, EC 2.4.1.65). Catalysed by galactoside 3(4)-fucosyltransferase 3: 111755640.
L-Allothreonine <=> Glycine. L-Allothreonine <=> Glycine + Acetaldehyde (R06171, EC 4.1.2.48). Catalysed by threonine aldolase: 100731358.
Gal-TypeIIA glycolipid <=> Type IIIH glycolipid. GDP-L-fucose + Gal-TypeIIA glycolipid <=> GDP + Type IIIH glycolipid (R06031, EC 2.4.1.69). Catalysed by galactoside 2-L-fucosyltransferase 1/2: Fut1, 100729517, Fut2.
20-HETE <=> Arachidonate. Arachidonate + [Reduced NADPH---hemoprotein reductase] + Oxygen <=> 20-HETE + [Oxidized NADPH---hemoprotein reductase] + H2O (R07041, EC 1.14.14.80). Catalysed by long-chain fatty acid omega-monooxygenase: 100735639; long-chain fatty acid omega-monooxygenase: 100713503, 100723678; phylloquinone omega-hydroxylase / docosahexaenoic acid omega-hydroxylase / leukotriene-B4 20-monooxygenase: 100733735.
11H-14,15-EETA <=> 15(S)-HPETE. 15(S)-HPETE <=> 11H-14,15-EETA (R07043, EC 1.14.14.1). Catalysed by cytochrome P450 family 2 subfamily C: 100716044, 100719102.
15(S)-HPETE <=> Arachidonate. Arachidonate + Oxygen <=> 15(S)-HPETE (R01593, EC 1.13.11.33). Catalysed by arachidonate 15-lipoxygenase (second type) / 8-lipoxygenase (S-type): Alox15b.
15(S)-HPETE <=> (15S)-15-Hydroxy-5,8,11-cis-13-trans-eicosatetraenoate. 2 Glutathione + 15(S)-HPETE <=> Glutathione disulfide + (15S)-15-Hydroxy-5,8,11-cis-13-trans-eicosatetraenoate + H2O (R07035, EC 1.11.1.12). Catalysed by phospholipid-hydroperoxide glutathione peroxidase: Gpx4.
15(S)-HPETE <=> 15H-11,12-EETA (R07042, EC 1.14.14.1). Catalysed by cytochrome P450 family 2 subfamily C: 100716044, 100719102.
19(S)-HETE <=> Arachidonate. Arachidonate + [Reduced NADPH---hemoprotein reductase] + Oxygen <=> 19(S)-HETE + [Oxidized NADPH---hemoprotein reductase] + H2O (R07046, EC 1.14.14.80, 1.14.14.-). Catalysed by cytochrome P450 family 2 subfamily E1: 100727914; long-chain fatty acid omega-monooxygenase: 100735639; long-chain fatty acid omega-monooxygenase: 100713503, 100723678.
9(10)-EpOME <=> Linoleate. Linoleate + Oxygen + NADPH + H+ <=> 9(10)-EpOME + NADP+ + H2O (R07055, EC 1.14.14.1, 1.14.14.-). Catalysed by cytochrome P450 family 1 subfamily A2: Cyp1a2; cytochrome P450 family 2 subfamily C: 100716044, 100719102; cytochrome P450 family 2 subfamily E1: 100727914; cytochrome P450 family 3 subfamily A: Cyp3a17, Cyp3a14, Cyp3a15, 100719785, 100734717, 100734998.
12(13)-EpOME <=> Linoleate. Linoleate + Oxygen + NADPH + H+ <=> 12(13)-EpOME + NADP+ + H2O (R07056, EC 1.14.14.1, 1.14.14.-). Catalysed by cytochrome P450 family 1 subfamily A2: Cyp1a2; cytochrome P450 family 2 subfamily C: 100716044, 100719102; cytochrome P450 family 2 subfamily E1: 100727914; cytochrome P450 family 3 subfamily A: Cyp3a17, Cyp3a14, Cyp3a15, 100719785, 100734717, 100734998.
1-(1-Alkenyl)-sn-glycero-3-phosphoethanolamine <=> O-1-Alk-1-enyl-2-acyl-sn-glycero-3-phosphoethanolamine. O-1-Alk-1-enyl-2-acyl-sn-glycero-3-phosphoethanolamine + H2O <=> 1-(1-Alkenyl)-sn-glycero-3-phosphoethanolamine + Carboxylate (R07379, EC 3.1.1.4). Catalysed by secretory phospholipase A2: Pla2g2a, Pla2g12a, Pla2g12b, Pla2g2c, Pla2g2f, Pla2g2d, Pla2g5, 100731109, Pla2g3, Pla2g2e, Pla2g1b, Pla2g10; phospholipase B1, membrane-associated: Plb1; cytosolic phospholipase A2: Pla2g4a, Pla2g4e, Pla2g4d, Pla2g4f; calcium-independent phospholipase A2: Pla2g6; HRAS-like suppressor 3: Plaat3, 100731098.
1-(1-Alkenyl)-sn-glycero-3-phosphoethanolamine <=> 1-(1-Alkenyl)-sn-glycerol. 1-(1-Alkenyl)-sn-glycero-3-phosphoethanolamine + H2O <=> 1-(1-Alkenyl)-sn-glycerol + Ethanolamine phosphate (R07380, EC 3.1.4.-). Catalysed by ectonucleotide pyrophosphatase/phosphodiesterase family member 6: Enpp6 (100719132).
1-(1-Alkenyl)-sn-glycero-3-phosphoethanolamine <=> 1-(1-Alkenyl)-sn-glycero-3-phosphate. 1-(1-Alkenyl)-sn-glycero-3-phosphoethanolamine + H2O <=> 1-(1-Alkenyl)-sn-glycero-3-phosphate + Ethanolamine (R07388, EC 3.1.4.39). Catalysed by ectonucleotide pyrophosphatase/phosphodiesterase family member 2: Enpp2 (100722506); lysophospholipase D: Gdpd1 (100720703), Gdpd3 (100725963).
(R)-Lipoate <=> Lipoyl-AMP. ATP + (R)-Lipoate <=> Diphosphate + Lipoyl-AMP (R07770, EC 6.3.1.20). Catalysed by medium-chain acyl-CoA ligase / lipoate-activating enzyme: Acsm1.
4-Fluoromuconolactone <=> 2-Maleylacetate. 4-Fluoromuconolactone + H2O <=> 2-Maleylacetate + Hydrofluoric acid (R08121, EC 3.1.1.45). Catalysed by carboxymethylenebutenolidase: Cmbl.
9-cis-Retinol <=> 9-cis-Retinal. 9-cis-Retinol + NAD+ <=> 9-cis-Retinal + NADH + H+ (R08382, EC 1.1.1.315). Catalysed by 11-cis-retinol dehydrogenase / 3alpha-hydroxysteroid dehydrogenase: Rdh5.
